Aminosugar metabolism in an organism or community that the file does not name
Subsystem of iCTH664 (maranasgroup/iCTH669), a genome-scale metabolic model of an organism or community that the file does not name. It holds 4 reactions and 9 genes.
The model file names no subsystems; reactions are grouped by the subsystem or pathway that their identifiers have in BiGG, VMH, KEGG or MetaCyc, so a group may be only a fragment of its pathway.

1. UDP-N-acetyl-D-glucosamine 2-epimerase (Hydrolysis), EC 5.1.3.14, 3.2.1.183
   H2O_c + UDP N acetylglucosamine c -> N Acetyl D mannosamine c + UDP_c + H plus c  (cytosol)
   Genes: GenBank_UDP__N__acetyl__D__glucosamine_2__epimerase,_UDP__hydrolysing_Clo1313_0229 or GenBank_UDP__N__acetylglucosamine_2__epimerase_Clo1313_0188

2. N-Acetylneuraminate 9-phosphate pyruvate-lyase (pyruvate-phosphorylating), EC 2.5.1.56, 2.5.1.57
   N Acetylmannosamine 6 phosphate c + H2O_c + H plus c + Phosphoenolpyruvate_c -> N Acetylneuraminate 9 phosphate c + Phosphate_c  (cytosol)
   Genes: GenBank_pseudaminic_acid_synthase_Clo1313_2902 or GenBank_N__acetylneuraminate_synthase_Clo1313_0230

3. UDP-N-acetylglucosamine 4-epimerase, EC 5.1.3.2, 5.1.3.7
   UDP N acetylglucosamine c -> UDP N acetyl D galactosamine c  (cytosol)
   Genes: GenBank_NAD__dependent_epimerase/dehydratase_Clo1313_2893 or GenBank_NAD__dependent_epimerase/dehydratase_Clo1313_0234 or GenBank_UDP__glucose_4__epimerase_Clo1313_2047 or GenBank_NAD__dependent_epimerase/dehydratase_Clo1313_0144

4. CTP:N-acylneuraminate cytidylyltransferase, EC 2.7.7.43
   Neu5Ac_c + CTP_c -> CMP N acetylneuraminate c + PPi_c  (cytosol)
   Genes: GenBank_acylneuraminate_cytidylyltransferase_Clo1313_0228